SRR9274896.asm1 (Gibbons-Lab/2021_microbiome_course_data): Glutamate metabolism
Organism: an organism or community that the file does not name
8 reactions and 15 genes.
The model file names no subsystems; reactions are grouped by the subsystem or pathway that their identifiers have in BiGG, VMH, KEGG or MetaCyc, so a group may be only a fragment of its pathway.

1. Glutaminase, EC 1.4.1.13, 1.4.7.1, 3.5.1.2, 3.5.1.38, 4.3.3.6, 6.3.4.2, 6.3.5.2, 6.3.5.4, 6.3.5.5
   L-Glutamine + H2O => L-Glutamate + Ammonium  (periplasm)
   Genes: k141_591_10 or k141_658_1

2. Glutamine synthetase, EC 6.3.1.2
   ATP + L-Glutamate + Ammonium => ADP + L-Glutamine + H+ + Phosphate  (cytosol)
   Genes: k141_609_6

3. Glutaminase, EC 1.4.1.13, 1.4.7.1, 3.5.1.2, 3.5.1.38, 4.3.3.6, 6.3.4.2, 6.3.5.2, 6.3.5.4, 6.3.5.5
   L-Glutamine + H2O => L-Glutamate + Ammonium  (cytosol)
   Genes: k141_1115_6 or k141_1388_1 or k141_1513_2 or k141_154_7 or k141_1685_3 or k141_591_10 or k141_593_3

4. Glutamate Decarboxylase, EC 4.1.1.15
   L-Glutamate + H+ => 4-Aminobutanoate + CO2  (cytosol)
   Genes: k141_286_4 or k141_593_2

5. Glutamate dehydrogenase  NAD, EC 1.4.1.2, 1.4.1.3, 1.4.1.4
   L-Glutamate + H2O + NAD+ <=> 2-Oxoglutarate + H+ + NADH + Ammonium  (cytosol)
   Genes: k141_1416_1 or k141_956_6

6. Glutamate dehydrogenase (NADP), EC 1.4.1.13, 1.4.1.3, 1.4.1.4
   L-Glutamate + H2O + NADP+ <=> 2-Oxoglutarate + H+ + NADPH + Ammonium  (cytosol)
   Genes: k141_956_6 or (k141_1685_2 and k141_1685_3)

7. Glutamate synthase  NADH2, EC 1.4.1.14
   2-Oxoglutarate + L-Glutamine + H+ + NADH => 2 L-Glutamate + NAD+  (cytosol)
   Genes: k141_1685_2 or k141_1685_3 or k141_191_33 or (k141_1685_2 and k141_1685_3)

8. Glutamate synthase (NADPH), EC 1.4.1.13
   2-Oxoglutarate + L-Glutamine + H+ + NADPH => 2 L-Glutamate + NADP+  (cytosol)
   Genes: k141_1685_2 or k141_1685_3 or k141_191_33 or (k141_1685_2 and k141_1685_3)